One subsystem of output (mishakula-group/BioEMMA_article), a genome-scale metabolic model of an organism or community that the file does not name: 7 reactions and 10 genes.

reaction | equation | compartment | EC | gene rule | PMID
N-Acetyl-D-glucosamine-6-phosphate amidohydrolase | H2O + N-Acetyl-D-glucosamine 6-phosphate -> Acetate + D-Glucosamine phosphate | cytosol | 3.5.1.25 | BJKHBEAE_03744 | -
N-Acetyl-D-galactosamine 6-phosphate amidohydrolase | H2O + N-Acetyl-D-galactosamine 6-phosphate <-> Acetate + D-Galactosamine 6-phosphate | cytosol | 3.5.1.25 | BJKHBEAE_03744 | -
rxn11877 | H2O + D-Galactosamine 6-phosphate -> H+ + NH3 + D-Tagatose 6-phosphate | cytosol | 5.3.1.- | BJKHBEAE_01939 or BJKHBEAE_01944 or BJKHBEAE_03744 | -
ATP:D-tagatose-6-phosphate 1-phosphotransferase | ATP + D-Tagatose 6-phosphate -> H+ + ADP + D-Tagatose 1,6-biphosphate | cytosol | 2.7.1.11 | BJKHBEAE_00265 or BJKHBEAE_03212 | -
D-tagatose 1,6-bisphosphate D-glyceraldehyde-3-phosphate-lyase (glycerone-phosphate-forming) | D-Tagatose 1,6-biphosphate <-> Glycerone-phosphate + Glyceraldehyde3-phosphate | cytosol | 4.1.2.40 | (BJKHBEAE_01935 or BJKHBEAE_02568) and (BJKHBEAE_01940 or BJKHBEAE_02569) | -
ATP:N-acetyl-D-galactosamine 1-phosphotransferase | H+ + ATP + N-Acetyl-D-chondrosamine -> ADP + N-Acetyl-alpha-D-galactosamine 1-phosphate | cytosol | 2.7.1.157, 2.7.1.162 | BJKHBEAE_01392 | -
n-acetyl galactosamine kinase | ATP + N-Acetyl-D-chondrosamine -> ADP + N-Acetyl-D-galactosamine 6-phosphate | cytosol | - | BJKHBEAE_01392 | -

Subsystem: N-acetyl-D-galactosamine degradation